Tryptophan metabolism in Campylobacter jejuni jejuni 81 176
Subsystem of AGORA2 Campylobacter jejuni jejuni 81 176, a genome-scale metabolic model of Campylobacter jejuni jejuni 81 176, version 2.01. It holds 9 reactions and 11 genes.

1. anthranilate synthase (ANS), EC 4.1.3.27
   chorismate + L-glutamine => anthranilate + L-glutamate + H+ + Pyruvate  (cytosol)
   Genes: 354242.17.363_1.peg or 354242.17.364_2_5.peg

2. anthranilate phosphoribosyltransferase (ANPRT), EC 2.4.2.18
   anthranilate + 5-Phospho-alpha-D-ribose 1-diphosphate => Diphosphate + N-(5-Phospho-D-ribosyl)anthranilate  (cytosol)
   Genes: 354242.17.364_2_5.peg

3. phosphoribosylanthranilate isomerase (PRAI), EC 5.3.1.24
   N-(5-Phospho-D-ribosyl)anthranilate <=> 1-(2-Carboxyphenylamino)-1-deoxy-D-ribulose 5-phosphate  (cytosol)
   Genes: 354242.17.365_6.peg

4. indole-3-glycerol-phosphate synthase (IGPS), EC 4.1.1.48
   1-(2-Carboxyphenylamino)-1-deoxy-D-ribulose 5-phosphate + H+ => C-(3-Indolyl)-glycerol 3-phosphate + CO2 + H2O  (cytosol)
   Genes: 354242.17.507_9.peg

5. tryptophan synthase (indoleglycerol phosphate) (TRPS1), EC 4.2.1.20
   C-(3-Indolyl)-glycerol 3-phosphate + L-serine => Glyceraldehyde 3-phosphate + H2O + L-tryptophan  (cytosol)
   Genes: 354242.17.366_11.peg or 354242.17.367_10.peg

6. tryptophan transaminase (TRPTA), EC 2.6.1.27
   2-Oxoglutarate + L-tryptophan <=> L-glutamate + Indolepyruvate  (cytosol)
   Genes: 354242.17.peg.331

7. tryptophan synthase (indoleglycerol phosphate) (TRPS3), EC 4.1.2.8, 4.2.1.20
   C-(3-Indolyl)-glycerol 3-phosphate => Glyceraldehyde 3-phosphate + Indole  (cytosol)
   Genes: 6666666.58933.peg.393 and 6666666.58933.peg.394

8. tryptophan synthase (indole) (TRPS2), EC 4.2.1.122, 4.2.1.20
   Indole + L-serine => H2O + L-tryptophan  (cytosol)
   Genes: 6666666.58933.peg.393 and 6666666.58933.peg.394

9. anthranilate synthase 2 (ANS2), EC 4.1.3.27
   chorismate + Ammonium => anthranilate + H2O + H+ + Pyruvate  (cytosol)
   Genes: 6666666.58933.peg.390 and 6666666.58933.peg.391